blankName (saracardoso/Metabolic_Models): Beta oxidation of branched-chain fatty acids (mitochondrial)
Organism: Homo sapiens
13 reactions and 10 genes.

- 4(R),8-dimethyl-nonanoyl-CoA + FAD => 4(R),8-dimethyl-trans-2-nonenoyl-CoA + FADH2 in the mitochondria. MAR03522 (EC 1.3.8.7, 1.3.8.8), encoded by ACADL or ACADM. PMID 10407780, 9819701, 9469587, 10407780, 9819701, 9469587.
- 4(R),8-dimethyl-trans-2-nonenoyl-CoA + H2O => 3(S)-hydroxy-4(R),8-dimethyl-nonanoyl-CoA in the mitochondria. MAR03523 (EC 4.2.1.17), encoded by HADHA and EHHADH and ECHS1. PMID 10407780, 9819701, 9469587, 10407780, 9819701, 9469587.
- 3(S)-hydroxy-4(R),8-dimethyl-nonanoyl-CoA + NAD+ => 3-oxo-4(R),8-dimethyl-nonanoyl-CoA + H+ + NADH in the mitochondria. MAR03524 (EC 1.1.1.35, 1.1.1.211), encoded by HSD17B10 and HADHA and HADH. PMID 10407780, 9819701, 9469587, 10407780, 9819701, 9469587.
- 3-oxo-4(R),8-dimethyl-nonanoyl-CoA + CoA => 2(R),6-dimethyl-heptanoyl-CoA + acetyl-CoA in the mitochondria. MAR03525 (EC 2.3.1.16, 1.1.1.211), encoded by HADHA and HADHB and ACAA2. PMID 10407780, 9819701, 9469587, 10407780, 9819701, 9469587.
- 2(R),6-dimethyl-heptanoyl-CoA => 2(S),6-dimethyl-heptanoyl-CoA in the mitochondria. MAR03526 (EC 5.1.99.4), encoded by AMACR. PMID 10407780, 9819701, 9469587, 10407780, 9819701, 9469587.
- 2(S),6-dimethyl-heptanoyl-CoA + FAD => 2,6-dimethyl-trans-2-heptenoyl-CoA + FADH2 in the mitochondria. MAR03527 (EC 1.3.8.7, 1.3.8.8), encoded by ACADL or ACADM. PMID 10407780, 9819701, 9469587, 9819701, 9469587, 10407780.
- 2,6-dimethyl-trans-2-heptenoyl-CoA + H2O => 3(S)-hydroxy-2(S),6-dimethyl-heptanoyl-CoA in the mitochondria. MAR03528 (EC 4.2.1.17), encoded by HADHA and EHHADH and ECHS1. PMID 9469587, 10407780, 9819701, 9469587, 10407780, 9819701.
- 3(S)-hydroxy-2(S),6-dimethyl-heptanoyl-CoA + NAD+ => 3-oxo-(2S)-methylisocapryloyl-CoA + H+ + NADH in the mitochondria. MAR03529 (EC 1.1.1.35, 1.1.1.211), encoded by HSD17B10 and HADHA and HADH. PMID 10407780, 9819701, 9469587, 10407780, 9819701, 9469587.
- 3-oxo-(2S)-methylisocapryloyl-CoA + CoA => 4-methyl-pentanoyl-CoA + propanoyl-CoA in the mitochondria. MAR03530 (EC 2.3.1.16, 1.1.1.211), encoded by HADHA and HADHB and ACAA2. PMID 10407780, 9819701, 9469587, 10407780, 9819701, 9469587.
- 4-methyl-pentanoyl-CoA + FAD => 4-methyl-trans-2-pentenoyl-CoA + FADH2 in the mitochondria. MAR03531 (EC 1.3.8.7, 1.3.8.8), encoded by ACADL or ACADM. PMID 9469587, 9819701, 9819701, 10407780, 10407780, 9469587.
- 4-methyl-trans-2-pentenoyl-CoA + H2O => 3(S)-hydroxy-4-methyl-pentanoyl-CoA in the mitochondria. MAR03532 (EC 4.2.1.17), encoded by HADHA and EHHADH and ECHS1. PMID 10407780, 9819701, 9469587, 10407780, 9819701, 9469587.
- 3(S)-hydroxy-4-methyl-pentanoyl-CoA + NAD+ => 3-oxo-4-methyl-pentanoyl-CoA + H+ + NADH in the mitochondria. MAR03533 (EC 1.1.1.35, 1.1.1.211), encoded by HSD17B10 and HADHA and HADH. PMID 10407780, 9819701, 9469587, 10407780, 9819701, 9469587.
- 3-oxo-4-methyl-pentanoyl-CoA + CoA => acetyl-CoA + isobutyryl-CoA in the mitochondria. MAR03534 (EC 2.3.1.16, 1.1.1.211), encoded by HADHA and HADHB and ACAA2. PMID 10407780, 9819701, 9469587, 10407780, 9819701, 9469587.

Genes: ACADL, ACADM, HADHA, EHHADH, ECHS1, HSD17B10, HADH, HADHB, ACAA2, AMACR